One subsystem of Path2Models BMID000000142743, a genome-scale metabolic model of Clostridium botulinum (strain 230613 / Type F): 13 reactions and 13 genes.
The model assigns no subsystems; reactions are grouped by the KEGG pathway of their KEGG reaction, so a group may be only a fragment of its pathway. Arrows are two-way because the pipeline did not curate directions.

1. D-fructose-1,6-bisphosphate D-glyceraldehyde-3-phosphate-lyase (glycerone-phosphate-forming), EC 4.1.2.13
   D-fructofuranose 1,6-bisphosphate(4-) ⇌ D-glyceraldehyde 3-phosphate + glycerone phosphate  (intracellular)
   Genes: CBF_0226
   KEGG R01068, R01070

2. D-glyceraldehyde-3-phosphate aldose-ketose-isomerase, EC 5.3.1.1
   glycerone phosphate ⇌ D-glyceraldehyde 3-phosphate  (intracellular)
   Genes: CBF_0261
   KEGG R01015

3. D-Fructose 1-phosphate D-glyceraldehyde-3-phosphate-lyase, EC 4.1.2.13
   D-glyceraldehyde + glycerone phosphate ⇌ D-fructofuranose 1-phosphate(2-)  (intracellular)
   Genes: CBF_0226
   KEGG R02568

4. Protein-N(pai)-phosphohistidine:sugar N(pai)-phosphotransferase, EC 2.7.1.69
   2 H(+) + Protein histidine + D-fructofuranose 1-phosphate(2-) ⇌ beta-D-fructofuranose + Protein N(pi)-phospho-L-histidine  (intracellular)
   Genes: CBF_2044
   KEGG R03232

5. Protein-N(pai)-phosphohistidine:sugar N(pai)-phosphotransferase, EC 2.7.1.69
   2 H(+) + D-glucitol 6-phosphate + Protein histidine ⇌ D-glucitol + Protein N(pi)-phospho-L-histidine  (intracellular)
   Genes: CBF_3580 or CBF_3581 or CBF_3582
   KEGG R05820

6. ATP:D-fructose 1-phosphotransferase, EC 2.7.1.3
   H(+) + ADP + D-fructofuranose 1-phosphate(2-) ⇌ beta-D-fructofuranose + ATP  (intracellular)
   Genes: CBF_2044
   KEGG R00866

7. ATP:D-fructose-1-phosphate 6-phosphotransferase, EC 2.7.1.56
   H(+) + D-fructofuranose 1,6-bisphosphate(4-) + ADP ⇌ ATP + D-fructofuranose 1-phosphate(2-)  (intracellular)
   Genes: CBF_1740
   KEGG R02071

8. L-Fuculose-1-phosphate lactaldehyde-lyase, EC 4.1.2.17
   (S)-lactaldehyde + glycerone phosphate ⇌ L-fuculose 1-phosphate(2-)  (intracellular)
   Genes: CBF_1329
   KEGG R02262

9. ATP:D-fructose-6-phosphate 1-phosphotransferase, EC 2.7.1.11
   H(+) + D-fructofuranose 1,6-bisphosphate(4-) + ADP ⇌ ATP + beta-D-fructofuranose 6-phosphate(2-)  (intracellular)
   Genes: CBF_2045 or CBF_3540 or CBF_0564
   KEGG R00756, R04779

10. D-Fructose-1,6-bisphosphate 1-phosphohydrolase, EC 3.1.3.11
   H2O + D-fructofuranose 1,6-bisphosphate(4-) ⇌ beta-D-fructofuranose 6-phosphate(2-) + phosphate  (intracellular)
   Genes: CBF_0564 or CBF_2045 or CBF_3540
   KEGG R00762, R04780

11. D-mannose-6-phosphate aldose-ketose-isomerase, EC 5.3.1.8
   beta-D-fructofuranose 6-phosphate(2-) ⇌ D-mannopyranose 6-phosphate(2-)  (intracellular)
   Genes: CBF_0458
   KEGG R00772, R01819

12. D-sorbitol-6-phosphate:NAD 2-oxidoreductase, EC 1.1.1.140
   H(+) + NADH(2-) + beta-D-fructofuranose 6-phosphate(2-) ⇌ D-glucitol 6-phosphate + NAD(+)  (intracellular)
   Genes: CBF_3579
   KEGG R05607, R07133

13. diphosphate:D-fructose-6-phosphate 1-phosphotransferase, EC 2.7.1.90
   H(+) + D-fructofuranose 1,6-bisphosphate(4-) + phosphate ⇌ diphosphate(3-) + beta-D-fructofuranose 6-phosphate(2-)  (intracellular)
   Genes: CBF_0564 or CBF_2045 or CBF_3540
   KEGG R00764, R02073

Genes: CBF_0226, CBF_0261, CBF_2045, CBF_3540, CBF_0564, CBF_2044, CBF_0458, CBF_3579, CBF_3580, CBF_3581, CBF_3582, CBF_1740, CBF_1329

Subsystem: Fructose and mannose metabolism